One subsystem of AGORA2 Acinetobacter calcoaceticus TG19588, a genome-scale metabolic model of Acinetobacter calcoaceticus TG19588, version 2.01: 22 reactions and 11 genes.

- 2-Octaprenyl-3-methyl-6-methoxy-1,4-benzoquinone + NADPH + O2 -> H2O + NADP+ + 2-Octaprenyl-3-methyl-5-hydroxy-6-methoxy-1,4-benzoquinone in the cytosol. oxidoreductase (EC 1.14.13.-), encoded by 1221294.3.1873_16.peg.
- S-Adenosyl-L-methionine + 2-Octaprenyl-3-methyl-5-hydroxy-6-methoxy-1,4-benzoquinone <-> S-Adenosyl-L-homocysteine + Ubiquinone-8 in the cytosol. 3-demethylubiquinone-9 3-o-methyltransferase (EC 2.1.1.64), encoded by 1221294.3.3623_11.peg or 1221294.3.3623_11.peg.
- 2-Demethylmenaquinone 8 + S-Adenosyl-L-methionine <-> S-Adenosyl-L-homocysteine + H+ + Menaquinone 8 in the cytosol. S-adenosylmethione:2-demthylmenaquinone methyltransferase (menaquinone 8), encoded by 1221294.3.2463.peg.
- chorismate -> 4-hydroxybenzoate + Pyruvate in the cytosol. Chorismate pyruvate lyase (EC 4.1.3.40), encoded by 1221294.3.2116_1.peg.
- 4-hydroxybenzoate + all-trans-Octaprenyl diphosphate -> 3-Octaprenyl-4-hydroxybenzoate + Diphosphate in the cytosol. Hydroxybenzoate octaprenyltransferase (EC 2.5.1.39), encoded by 1221294.3.2115_4.peg.
- 3-Octaprenyl-4-hydroxybenzoate + H+ -> 2-Octaprenylphenol + CO2 in the cytosol. Octaprenyl-hydroxybenzoate decarboxylase (EC 4.1.1.-), encoded by 1221294.3.2466_7.peg.
- 2-Octaprenylphenol + H+ + NADPH + O2 -> 2-Octaprenyl-6-hydroxyphenol + H2O + NADP+ in the cytosol. R04987 (EC 1.14.13.-), encoded by 1221294.3.1078.peg.
- 2-Octaprenyl-6-hydroxyphenol + S-Adenosyl-L-methionine -> 2-Octaprenyl-6-methoxyphenol + S-Adenosyl-L-homocysteine + H+ in the cytosol. 2-octaprenyl-6-hydroxyphenol methylase (EC 2.1.1.222, 2.1.1.64), encoded by 1221294.3.3623_11.peg or 1221294.3.3623_11.peg.
- 2-Octaprenyl-6-methoxyphenol + O2 -> 2-Octaprenyl-6-methoxy-1,4-benzoquinone + H2O in the cytosol. 2-octaprenyl-6-methoxyphenol hydroxylase (EC 1.14.13.-), encoded by 1221294.3.1079.peg.
- 2-Octaprenyl-6-methoxyphenol + 2 ATP + 3 H2O + NAD+ -> 2-Octaprenyl-6-methoxy-1,4-benzoquinol + 2 ADP + 3 H+ + NADH + 2 phosphate in the cytosol. 2-octaprenyl-6-methoxyphenol hydroxylase (anaerobic) (EC 1.14.13.-), no gene assigned.
- 2-Octaprenyl-6-methoxy-1,4-benzoquinol + S-Adenosyl-L-methionine -> 2-Octaprenyl-3-methyl-6-methoxy- 1,4-benzoquinol + S-Adenosyl-L-homocysteine + H+ in the cytosol. 2-Octaprenyl-6-methoxy-benzoquinol methylase (EC 2.1.1.201), no gene assigned.
- 2-Octaprenyl-3-methyl-6-methoxy- 1,4-benzoquinol + 2 ATP + 3 H2O + NAD+ -> 2-Octaprenyl-3-methyl-5-hydroxy-6-methoxy-1,4-benzoquinol + 2 ADP + 3 H+ + NADH + 2 phosphate in the cytosol. 2-Octaprenyl-3-methyl-6-methoxy-1,4-benzoquinol hydroxylase (anaerobic) (EC 1.14.13.-), no gene assigned.
- 2-Octaprenyl-3-methyl-5-hydroxy-6-methoxy-1,4-benzoquinol + S-Adenosyl-L-methionine -> S-Adenosyl-L-homocysteine + H+ + Ubiquinol-8 in the cytosol. 3-Dimethylubiquinonol 3-methyltransferase (EC 2.1.1.64), no gene assigned.
- 2-Octaprenylphenol + 2 ATP + 3 H2O + NAD+ -> 2-Octaprenyl-6-hydroxyphenol + 2 ADP + 3 H+ + NADH + 2 phosphate in the cytosol. 2-Octaprenylphenol hydroxylase (anaerobic), no gene assigned.
- 2-Oxoglutarate + H+ + Isochorismate <-> 2-Succinyl-6-hydroxy-2,4-cyclohexadiene-1-carboxylate + CO2 + Pyruvate in the cytosol. 2 succinyl 6 hydroxy 2 4 cyclohexadiene 1 carboxylate synthase (EC 4.2.99.20, 2.2.1.9), no gene assigned.
- 2-Succinyl-6-hydroxy-2,4-cyclohexadiene-1-carboxylate -> H2O + o-Succinylbenzoate in the cytosol. O-succinylbenzoate-CoA synthase (EC 4.2.1.-), no gene assigned.
- ATP + CoA + o-Succinylbenzoate -> AMP + Diphosphate + O-Succinylbenzoyl-CoA in the cytosol. o-succinylbenzoate-CoA ligase (EC 6.2.1.26), no gene assigned.
- H+ + O-Succinylbenzoyl-CoA -> 1,4-Dihydroxy-2-naphthoyl-CoA + H2O in the cytosol. 1,4-dihydroxy-2-naphthoyl-CoA synthase, encoded by DY143_RS05340 [WP_005047648.1] or B790_RS0103460.
- O-Succinylbenzoyl-CoA -> CoA + 1,4-Dihydroxy-2-naphthoate in the cytosol. naphthoate synthase (EC 4.1.3.36), encoded by DY143_RS05340 [WP_005047648.1] or B790_RS0103460.
- 1,4-Dihydroxy-2-naphthoate + H+ + all-trans-Octaprenyl diphosphate -> 2-Demethylmenaquinol 8 + CO2 + Diphosphate in the cytosol. 1,4-dihydroxy-2-naphthoate octaprenyltransferase (EC 2.5.1.74), no gene assigned.
- 2-Demethylmenaquinol 8 + S-Adenosyl-L-methionine -> S-Adenosyl-L-homocysteine + H+ + Menaquinol 8 in the cytosol. S-adenosylmethione:2-demthylmenaquinole methyltransferase (menaquinone 8) (EC 2.1.1.163), no gene assigned.
- chorismate <-> Isochorismate in the cytosol. isochorismate synthase (EC 5.4.99.6), encoded by B790_RS0101135.

Genes: 1221294.3.1873_16.peg, 1221294.3.1079.peg, 1221294.3.2463.peg, 1221294.3.2116_1.peg, DY143_RS05340, B790_RS0103460, 1221294.3.3623_11.peg, 1221294.3.2115_4.peg, B790_RS0101135, 1221294.3.1078.peg, 1221294.3.2466_7.peg

Subsystem: Ubiquinone and other terpenoid-quinone biosynthesis